Pathway: Peptidoglycan biosynthesis - Paenibacillus sp. lzh-N1
KEGG pathway plzh00550
Organism: Paenibacillus sp. lzh-N1 (Prokaryotes > Bacteria > Bacilli > Paenibacillus)
The steps and any description are KEGG's general ones. This genome's genes are matched to them by orthology.
Only part of this genome's gene assignments is listed here.
Class: Metabolism > Glycan biosynthesis and metabolism

[Reactions]
  UDP-N-acetylmuramoyl-L-alanyl-gamma-D-glutamyl-L-lysine + D-Alanyl-D-alanine => UDPMurNAc(oyl-L-Ala-D-gamma-Glu-L-Lys-D-Ala-D-Ala). ATP + UDP-N-acetylmuramoyl-L-alanyl-gamma-D-glutamyl-L-lysine + D-Alanyl-D-alanine <=> ADP + Orthophosphate + UDPMurNAc(oyl-L-Ala-D-gamma-Glu-L-Lys-D-Ala-D-Ala) (R04573, EC 6.3.2.10). Catalysed by UDP-N-acetylmuramoyl-tripeptide--D-alanyl-D-alanine ligase: C0638_16755.
  UDP-N-acetylmuramoyl-L-alanyl-gamma-D-glutamyl-meso-2,6-diaminopimelate + D-Alanyl-D-alanine => UDP-N-acetylmuramoyl-L-alanyl-D-glutamyl-6-carboxy-L-lysyl-D-alanyl-D-alanine. ATP + UDP-N-acetylmuramoyl-L-alanyl-gamma-D-glutamyl-meso-2,6-diaminopimelate + D-Alanyl-D-alanine <=> ADP + Orthophosphate + UDP-N-acetylmuramoyl-L-alanyl-D-glutamyl-6-carboxy-L-lysyl-D-alanyl-D-alanine (R04617, EC 6.3.2.10). Catalysed by UDP-N-acetylmuramoyl-tripeptide--D-alanyl-D-alanine ligase: C0638_16755.
  di-trans,poly-cis-Undecaprenyl diphosphate => di-trans,poly-cis-Undecaprenyl phosphate. di-trans,poly-cis-Undecaprenyl diphosphate + H2O <=> di-trans,poly-cis-Undecaprenyl phosphate + Orthophosphate (R05627, EC 3.6.1.27). Catalysed by undecaprenyl-diphosphatase: C0638_11845.

[Other genes on the map]
  C0638_17445: carboxypeptidase [K03693]
